# Pertussis - Chromobacterium phragmitis IIBBL 112-1
KEGG pathway chri05133
Organism: Chromobacterium phragmitis IIBBL 112-1 (Prokaryotes > Bacteria > Betaproteobacteria > Chromobacterium)
Genes are placed on KEGG's reference pathway by orthology. The organism may not use every step.
Class: Human Diseases > Infectious disease: bacterial

[Interactions and regulation (reference wiring, genes placed by orthology)]
* Magnesium sulfate is linked to DK842_16450 [evgS]/DK842_16875 [evgS]/DK842_19320 [evgS] (relation type not given).
* Nicotinate is linked to DK842_16450 [evgS]/DK842_16875 [evgS]/DK842_19320 [evgS] (relation type not given).
* DK842_14005 [fimA]/DK842_14010 [fimA]/DK842_14025 [fimA] is linked to Heparin (relation type not given).

[Genes]
* DK842_14005: fimbrial protein [K07345]
* DK842_14010: hypothetical protein [K07345]
* DK842_14025: fimbrial protein [K07345]
* DK842_16450: hypothetical protein [K07679; EC 2.7.13.3]
* DK842_16875: hypothetical protein [K07679; EC 2.7.13.3]
* DK842_19320: sensor protein evgS [K07679; EC 2.7.13.3]
* DK842_06730: hemolysin secretion protein D [K11003]
* DK842_06735: type I secretion system permease/ATPase [K11004]
* DK842_04680: type I secretion system [K12340]
